# Fatty acid metabolism - Gloeomargarita lithophora
KEGG pathway glt01212
Organism: Gloeomargarita lithophora (Prokaryotes > Bacteria > Cyanobacteriota > Gloeomargarita)
Projected from a reference pathway through KEGG orthologs, so not all of it need apply to this organism.
Class: Pathway map

[Fatty acid biosynthesis, elongation (module M00083, complete in this genome)]
Step 1: Acetyl-[acyl-carrier protein] + Malonyl-[acyl-carrier protein] => Acetoacetyl-[acp]. Acetyl-[acyl-carrier protein] + Malonyl-[acyl-carrier protein] <=> Acetoacetyl-[acp] + CO2 + Acyl-carrier protein (R04355, EC 2.3.1.179). Catalysed by 3-oxoacyl-[acyl-carrier-protein] synthase II: fabF-1 (GlitD10_1562), fabF-2 (GlitD10_2989).
Step 2: Acetoacetyl-[acp] => (3R)-3-Hydroxybutanoyl-[acyl-carrier protein]. (3R)-3-Hydroxybutanoyl-[acyl-carrier protein] + NADP+ <=> Acetoacetyl-[acp] + NADPH + H+ (R04533, EC 1.1.1.100). Catalysed by 3-oxoacyl-[acyl-carrier protein] reductase: fabG (GlitD10_0175).
Step 3: (3R)-3-Hydroxybutanoyl-[acyl-carrier protein] => But-2-enoyl-[acyl-carrier protein]. (3R)-3-Hydroxybutanoyl-[acyl-carrier protein] <=> But-2-enoyl-[acyl-carrier protein] + H2O (R04428, EC 4.2.1.59). Catalysed by 3-hydroxyacyl-[acyl-carrier-protein] dehydratase: fabZ (GlitD10_2730).
Step 4: But-2-enoyl-[acyl-carrier protein] => Butyryl-[acp]. Butyryl-[acp] + NAD+ <=> But-2-enoyl-[acyl-carrier protein] + NADH + H+ (R04429, EC 1.3.1.9). Catalysed by enoyl-[acyl-carrier protein] reductase I: fabI (GlitD10_2817). Alternatively: Butyryl-[acp] + NADP+ <=> But-2-enoyl-[acyl-carrier protein] + NADPH + H+ (R04430, EC 1.3.1.10). Catalysed by enoyl-[acyl-carrier protein] reductase I: fabI.
Step 5: Butyryl-[acp] + Malonyl-[acyl-carrier protein] => 3-Oxohexanoyl-[acp]. Butyryl-[acp] + Malonyl-[acyl-carrier protein] <=> 3-Oxohexanoyl-[acp] + CO2 + Acyl-carrier protein (R04952, EC 2.3.1.179). Catalysed by 3-oxoacyl-[acyl-carrier-protein] synthase II: fabF-1, fabF-2.
Step 6: 3-Oxohexanoyl-[acp] => (3R)-3-Hydroxyhexanoyl-[acyl-carrier protein]. (3R)-3-Hydroxyhexanoyl-[acyl-carrier protein] + NADP+ <=> 3-Oxohexanoyl-[acp] + NADPH + H+ (R04953, EC 1.1.1.100). Catalysed by 3-oxoacyl-[acyl-carrier protein] reductase: fabG.
Step 7: (3R)-3-Hydroxyhexanoyl-[acyl-carrier protein] => trans-Hex-2-enoyl-[acp]. (3R)-3-Hydroxyhexanoyl-[acyl-carrier protein] <=> trans-Hex-2-enoyl-[acp] + H2O (R04954, EC 4.2.1.59). Catalysed by 3-hydroxyacyl-[acyl-carrier-protein] dehydratase: fabZ.
Step 8: trans-Hex-2-enoyl-[acp] => Hexanoyl-[acp]. Hexanoyl-[acp] + NAD+ <=> trans-Hex-2-enoyl-[acp] + NADH + H+ (R04955, EC 1.3.1.9). Catalysed by enoyl-[acyl-carrier protein] reductase I: fabI. Alternatively: Hexanoyl-[acp] + NADP+ <=> trans-Hex-2-enoyl-[acp] + NADPH + H+ (R04956, EC 1.3.1.10). Catalysed by enoyl-[acyl-carrier protein] reductase I: fabI.
Step 9: Hexanoyl-[acp] + Malonyl-[acyl-carrier protein] => 3-Oxooctanoyl-[acp]. Hexanoyl-[acp] + Malonyl-[acyl-carrier protein] <=> 3-Oxooctanoyl-[acp] + CO2 + Acyl-carrier protein (R04957, EC 2.3.1.179). Catalysed by 3-oxoacyl-[acyl-carrier-protein] synthase II: fabF-1, fabF-2.
Step 10: 3-Oxooctanoyl-[acp] => (3R)-3-Hydroxyoctanoyl-[acyl-carrier protein]. (3R)-3-Hydroxyoctanoyl-[acyl-carrier protein] + NADP+ <=> 3-Oxooctanoyl-[acp] + NADPH + H+ (R04536, EC 1.1.1.100). Catalysed by 3-oxoacyl-[acyl-carrier protein] reductase: fabG.
Step 11: (3R)-3-Hydroxyoctanoyl-[acyl-carrier protein] => trans-Oct-2-enoyl-[acp]. (3R)-3-Hydroxyoctanoyl-[acyl-carrier protein] <=> trans-Oct-2-enoyl-[acp] + H2O (R04537, EC 4.2.1.59). Catalysed by 3-hydroxyacyl-[acyl-carrier-protein] dehydratase: fabZ.
Step 12: trans-Oct-2-enoyl-[acp] => Octanoyl-[acp]. Octanoyl-[acp] + NAD+ <=> trans-Oct-2-enoyl-[acp] + NADH + H+ (R04958, EC 1.3.1.9). Catalysed by enoyl-[acyl-carrier protein] reductase I: fabI. Alternatively: Octanoyl-[acp] + NADP+ <=> trans-Oct-2-enoyl-[acp] + NADPH + H+ (R04959, EC 1.3.1.10). Catalysed by enoyl-[acyl-carrier protein] reductase I: fabI.
Step 13: Octanoyl-[acp] + Malonyl-[acyl-carrier protein] => 3-Oxodecanoyl-[acp]. Octanoyl-[acp] + Malonyl-[acyl-carrier protein] <=> 3-Oxodecanoyl-[acp] + CO2 + Acyl-carrier protein (R04960, EC 2.3.1.179). Catalysed by 3-oxoacyl-[acyl-carrier-protein] synthase II: fabF-1, fabF-2.
Step 14: 3-Oxodecanoyl-[acp] => (3R)-3-Hydroxydecanoyl-[acyl-carrier protein]. (3R)-3-Hydroxydecanoyl-[acyl-carrier protein] + NADP+ <=> 3-Oxodecanoyl-[acp] + NADPH (R04534, EC 1.1.1.100). Catalysed by 3-oxoacyl-[acyl-carrier protein] reductase: fabG.
Step 15: (3R)-3-Hydroxydecanoyl-[acyl-carrier protein] => trans-Dec-2-enoyl-[acp]. (3R)-3-Hydroxydecanoyl-[acyl-carrier protein] <=> trans-Dec-2-enoyl-[acp] + H2O (R04535, EC 4.2.1.59). Catalysed by 3-hydroxyacyl-[acyl-carrier-protein] dehydratase: fabZ.
Step 16: trans-Dec-2-enoyl-[acp] => Decanoyl-[acp]. Decanoyl-[acp] + NAD+ <=> trans-Dec-2-enoyl-[acp] + NADH + H+ (R04961, EC 1.3.1.9). Catalysed by enoyl-[acyl-carrier protein] reductase I: fabI. Alternatively: Decanoyl-[acp] + NADP+ <=> trans-Dec-2-enoyl-[acp] + NADPH + H+ (R04962, EC 1.3.1.10). Catalysed by enoyl-[acyl-carrier protein] reductase I: fabI.
Step 17: Decanoyl-[acp] + Malonyl-[acyl-carrier protein] => 3-Oxododecanoyl-[acp]. Decanoyl-[acp] + Malonyl-[acyl-carrier protein] <=> 3-Oxododecanoyl-[acp] + CO2 + Acyl-carrier protein (R04963, EC 2.3.1.179). Catalysed by 3-oxoacyl-[acyl-carrier-protein] synthase II: fabF-1, fabF-2.
Step 18: 3-Oxododecanoyl-[acp] => (3R)-3-Hydroxydodecanoyl-[acyl-carrier protein]. (3R)-3-Hydroxydodecanoyl-[acyl-carrier protein] + NADP+ <=> 3-Oxododecanoyl-[acp] + NADPH + H+ (R04964, EC 1.1.1.100). Catalysed by 3-oxoacyl-[acyl-carrier protein] reductase: fabG.
Step 19: (3R)-3-Hydroxydodecanoyl-[acyl-carrier protein] => trans-Dodec-2-enoyl-[acp]. (3R)-3-Hydroxydodecanoyl-[acyl-carrier protein] <=> trans-Dodec-2-enoyl-[acp] + H2O (R04965, EC 4.2.1.59). Catalysed by 3-hydroxyacyl-[acyl-carrier-protein] dehydratase: fabZ.
Step 20: trans-Dodec-2-enoyl-[acp] => Dodecanoyl-[acyl-carrier protein]. Dodecanoyl-[acyl-carrier protein] + NAD+ <=> trans-Dodec-2-enoyl-[acp] + NADH + H+ (R04724, EC 1.3.1.9). Catalysed by enoyl-[acyl-carrier protein] reductase I: fabI. Alternatively: Dodecanoyl-[acyl-carrier protein] + NADP+ <=> trans-Dodec-2-enoyl-[acp] + NADPH + H+ (R04725, EC 1.3.1.10). Catalysed by enoyl-[acyl-carrier protein] reductase I: fabI.
Step 21: Dodecanoyl-[acyl-carrier protein] + Malonyl-[acyl-carrier protein] => 3-Oxotetradecanoyl-[acp]. Dodecanoyl-[acyl-carrier protein] + Malonyl-[acyl-carrier protein] <=> 3-Oxotetradecanoyl-[acp] + CO2 + Acyl-carrier protein (R04726, EC 2.3.1.179). Catalysed by 3-oxoacyl-[acyl-carrier-protein] synthase II: fabF-1, fabF-2.
Step 22: 3-Oxotetradecanoyl-[acp] => (3R)-3-Hydroxytetradecanoyl-[acyl-carrier protein]. (3R)-3-Hydroxytetradecanoyl-[acyl-carrier protein] + NADP+ <=> 3-Oxotetradecanoyl-[acp] + NADPH + H+ (R04566, EC 1.1.1.100). Catalysed by 3-oxoacyl-[acyl-carrier protein] reductase: fabG.
Step 23: (3R)-3-Hydroxytetradecanoyl-[acyl-carrier protein] => trans-Tetradec-2-enoyl-[acp]. (3R)-3-Hydroxytetradecanoyl-[acyl-carrier protein] <=> trans-Tetradec-2-enoyl-[acp] + H2O (R04568, EC 4.2.1.59). Catalysed by 3-hydroxyacyl-[acyl-carrier-protein] dehydratase: fabZ.
Step 24: trans-Tetradec-2-enoyl-[acp] => Tetradecanoyl-[acp]. Tetradecanoyl-[acp] + NAD+ <=> trans-Tetradec-2-enoyl-[acp] + NADH + H+ (R04966, EC 1.3.1.9). Catalysed by enoyl-[acyl-carrier protein] reductase I: fabI. Alternatively: Tetradecanoyl-[acp] + NADP+ <=> trans-Tetradec-2-enoyl-[acp] + NADPH + H+ (R04967, EC 1.3.1.10). Catalysed by enoyl-[acyl-carrier protein] reductase I: fabI.
Step 25: Tetradecanoyl-[acp] + Malonyl-[acyl-carrier protein] => 3-Oxohexadecanoyl-[acp]. Tetradecanoyl-[acp] + Malonyl-[acyl-carrier protein] <=> 3-Oxohexadecanoyl-[acp] + CO2 + Acyl-carrier protein (R04968, EC 2.3.1.179). Catalysed by 3-oxoacyl-[acyl-carrier-protein] synthase II: fabF-1, fabF-2.
Step 26: 3-Oxohexadecanoyl-[acp] => (3R)-3-Hydroxypalmitoyl-[acyl-carrier protein]. (3R)-3-Hydroxypalmitoyl-[acyl-carrier protein] + NADP+ <=> 3-Oxohexadecanoyl-[acp] + NADPH + H+ (R04543, EC 1.1.1.100). Catalysed by 3-oxoacyl-[acyl-carrier protein] reductase: fabG.
Step 27: (3R)-3-Hydroxypalmitoyl-[acyl-carrier protein] => trans-Hexadec-2-enoyl-[acp]. (3R)-3-Hydroxypalmitoyl-[acyl-carrier protein] <=> trans-Hexadec-2-enoyl-[acp] + H2O (R04544, EC 4.2.1.59). Catalysed by 3-hydroxyacyl-[acyl-carrier-protein] dehydratase: fabZ.
Step 28: trans-Hexadec-2-enoyl-[acp] => Hexadecanoyl-[acp]. Hexadecanoyl-[acp] + NAD+ <=> trans-Hexadec-2-enoyl-[acp] + NADH + H+ (R04969, EC 1.3.1.9). Catalysed by enoyl-[acyl-carrier protein] reductase I: fabI. Alternatively: Hexadecanoyl-[acp] + NADP+ <=> trans-Hexadec-2-enoyl-[acp] + NADPH + H+ (R04970, EC 1.3.1.10). Catalysed by enoyl-[acyl-carrier protein] reductase I: fabI.

[Fatty acid biosynthesis, initiation (module M00082, partly present)]
Step 1: Acetyl-CoA => Malonyl-CoA. ATP + Acetyl-CoA + HCO3- <=> ADP + Orthophosphate + Malonyl-CoA (R00742, EC 6.4.1.2). Catalysed by acetyl-CoA carboxylase, biotin carboxylase subunit: accC (GlitD10_2727); acetyl-CoA carboxylase carboxyl transferase subunit alpha: accA (GlitD10_1101); acetyl-CoA carboxylase carboxyl transferase subunit beta: accD (GlitD10_2792); acetyl-CoA carboxylase biotin carboxyl carrier protein: bccP (GlitD10_0116).
Step 2: Malonyl-CoA => Malonyl-[acyl-carrier protein]. Malonyl-CoA + Acyl-carrier protein <=> CoA + Malonyl-[acyl-carrier protein] (R01626, EC 2.3.1.39). Catalysed by [acyl-carrier-protein] S-malonyltransferase: fabD (GlitD10_2542).
Step 3: From the substrate of step 1: Acetyl-CoA => Acetyl-[acyl-carrier protein]. Reaction R01624. No gene is listed for this step.
Step 4: Acetyl-[acyl-carrier protein] + Malonyl-[acyl-carrier protein] => Acetoacetyl-[acp]. Reaction R04355 (fabF-1, fabF-2), as in step 1 of module M00083.

[Further reactions]
- Hexadecanoic acid => Palmitoyl-CoA. ATP + Hexadecanoic acid + CoA <=> AMP + Palmitoyl-CoA + Diphosphate (R01280, EC 6.2.1.3). Catalysed by long-chain-fatty-acid---CoA ligase: fadD (GlitD10_1726).
- Hexadecanoyl-[acp] => 3-Oxostearoyl-[acp]. Hexadecanoyl-[acp] + Malonyl-[acyl-carrier protein] <=> 3-Oxostearoyl-[acp] + Acyl-carrier protein + CO2 (R07762, EC 2.3.1.179). Catalysed by 3-oxoacyl-[acyl-carrier-protein] synthase II: fabF-1, fabF-2.
- 3-Oxostearoyl-[acp] => (3R)-3-Hydroxyoctadecanoyl-[acyl-carrier protein]. 3-Oxostearoyl-[acp] + NADPH + H+ <=> (3R)-3-Hydroxyoctadecanoyl-[acyl-carrier protein] + NADP+ (R07763, EC 1.1.1.100). Catalysed by 3-oxoacyl-[acyl-carrier protein] reductase: fabG.
- (3R)-3-Hydroxyoctadecanoyl-[acyl-carrier protein] => (2E)-Octadecenoyl-[acp]. (3R)-3-Hydroxyoctadecanoyl-[acyl-carrier protein] <=> (2E)-Octadecenoyl-[acp] + H2O (R07764, EC 2.3.1.-, 4.2.1.-). Catalysed by 3-hydroxyacyl-[acyl-carrier-protein] dehydratase: fabZ.
- (2E)-Octadecenoyl-[acp] => Octadecanoyl-[acyl-carrier protein]. (2E)-Octadecenoyl-[acp] + NADH + H+ <=> Octadecanoyl-[acyl-carrier protein] + NAD+ (R07765, EC 1.3.1.9). Catalysed by enoyl-[acyl-carrier protein] reductase I: fabI.

[Modules complete in this genome]
- beta-Oxidation, acyl-CoA synthesis (M00086)
- Fatty acid biosynthesis, elongation (M00083)
